Glycerophospholipid metabolism in Pseudomonas putida KT2440
Subsystem of iJN1462 (nk17111025-hub/ATCC23270-GEM), a genome-scale metabolic model of Pseudomonas putida KT2440. It holds 144 reactions and 24 genes.
The model file names no subsystems; reactions are grouped by the subsystem or pathway that their identifiers have in BiGG, VMH, KEGG or MetaCyc, so a group may be only a fragment of its pathway.

1. 2 acyl acyl carrier protein glycerophospho glycerol acyltransferase n C160 (2AACLPGT160)
   2 Acyl sn glycero 3 phosphoglycerol n C160 + Palmitoyl ACP n C160ACP -> acyl carrier protein + Phosphatidylglycerol dihexadecanoyl n C160  (cytosol)
   Genes: PP_1700

2. 2 acyl acyl carrier protein glycerophospho glycerol acyltransferase n C160 (2AACLPGT161)
   2 Acyl sn glycero 3 phosphoglycerol n C161 + cis hexadec 9 enoyl acyl carrier protein n C161 -> acyl carrier protein + Phosphatidylglycerol dihexadec 9 enoyl n C161  (cytosol)
   Genes: PP_1700

3. cyclopropane fatty acid synthase Phosphatidylglycerol n C160 (CFAS160G), EC 2.1.1.79
   2 S AdenosylL methionine + Phosphatidylglycerol dihexadec 9 enoyl n C161 -> 2 S AdenosylL homocysteine + cyclopropane phosphatidylglycerol dihexadec 9 10 cyclo anoyl n C160 cyclo + 2 H  (cytosol)
   Genes: cfa or PP_5365

4. 2 acyl acyl carrier protein glycerophospho glycerol acyltransferase n C160 (2AACLPGT180)
   2 Acyl sn glycero 3 phosphoglycerol n C180 + Octadecanoyl ACP n C180ACP -> acyl carrier protein + Phosphatidylglycerol dioctadecanoyl n C180  (cytosol)
   Genes: PP_1700

5. 2 acyl acyl carrier protein glycerophospho glycerol acyltransferase n C160 (2AACLPGT181)
   2 Acyl sn glycero 3 phosphoglycerol n C181 + cis octadec 11 enoyl acyl carrier protein n C181 -> acyl carrier protein + Phosphatidylglycerol dioctadec 11 enoyl n C181  (cytosol)
   Genes: PP_1700

6. cyclopropane fatty acid synthase Phosphatidylglycerol n C180 (CFAS180G), EC 2.1.1.79
   2 S AdenosylL methionine + Phosphatidylglycerol dioctadec 11 enoyl n C181 -> 2 S AdenosylL homocysteine + cyclopropane phosphatidylglycerol dioctadec 11 12 cyclo anoyl n C180 cyclo + 2 H  (cytosol)
   Genes: cfa

7. 2 acyl acyl carrier protein glycerophospho glycerol acyltransferase n C160 (2AACLPPEAT160)
   2 Acyl sn glycero 3 phosphoethanolamine n C160 + Palmitoyl ACP n C160ACP -> acyl carrier protein + phosphatidylethanolamine dihexadecanoyl n C160  (cytosol)
   Genes: PP_1700

8. 2 acyl acyl carrier protein glycerophospho glycerol acyltransferase n C160 (2AACLPPEAT161)
   2 Acyl sn glycero 3 phosphoethanolamine n C161 + cis hexadec 9 enoyl acyl carrier protein n C161 -> acyl carrier protein + phosphatidylethanolamine dihexadec 9enoyl n C161  (cytosol)
   Genes: PP_1700

9. cyclopropane fatty acid synthase Phosphatidylethanolamine n C160 (CFAS160E), EC 2.1.1.79
   2 S AdenosylL methionine + phosphatidylethanolamine dihexadec 9enoyl n C161 -> 2 S AdenosylL homocysteine + cyclopropane phosphatidylethanolamine dihexadec 9 10 cyclo anoyl n C160 cyclo + 2 H  (cytosol)
   Genes: cfa or PP_5365

10. 2 acyl acyl carrier protein glycerophospho glycerol acyltransferase n C160 (2AACLPPEAT180)
   2 Acyl sn glycero 3 phosphoethanolamine n C180 + Octadecanoyl ACP n C180ACP -> acyl carrier protein + phosphatidylethanolamine dioctadecanoyl n C180  (cytosol)
   Genes: PP_1700

11. 2 acyl acyl carrier protein glycerophospho glycerol acyltransferase n C160 (2AACLPPEAT181)
   2 Acyl sn glycero 3 phosphoethanolamine n C181 + cis octadec 11 enoyl acyl carrier protein n C181 -> acyl carrier protein + phosphatidylethanolamine dioctadec 11 enoyl n C181  (cytosol)
   Genes: PP_1700

12. cyclopropane fatty acid synthase Phosphatidylethanolamine n C180 (CFAS180E), EC 2.1.1.79
   2 S AdenosylL methionine + phosphatidylethanolamine dioctadec 11 enoyl n C181 -> 2 S AdenosylL homocysteine + cyclopropane phosphatidylethanolamine dioctadec 11 12 cyclo anoyl n C180 cyclo + 2 H  (cytosol)
   Genes: cfa

13. acyl acyl carrier protein phosphate acyltransferase C120 (ACPPAT120)
   Dodecanoyl ACP n C120ACP + H + Phosphate -> acyl carrier protein + Dodecanoly phosphate n C120  (cytosol)
   Genes: acpP and plsX

14. acyl phosphateglycerol 3 phosphate acyltransferase C120 (APG3PAT120)
   Dodecanoly phosphate n C120 + Glycerol 3 phosphate -> 1 dodecanoyl sn glycerol 3 phosphate + H + Phosphate  (cytosol)
   Genes: plsY

15. 1 tetradecanoyl sn glycerol 3 phosphate O acyltransferase n C120 (AGPAT120), EC 2.3.1.51
   1 dodecanoyl sn glycerol 3 phosphate + Dodecanoyl ACP n C120ACP -> acyl carrier protein + 1 2 didodecanoyl sn glycerol 3 phosphate  (cytosol)
   Genes: plsC or PP_0058

16. CDP diacylglycerol synthetase n C120 (DASYN120), EC 2.7.7.41
   CTP + H + 1 2 didodecanoyl sn glycerol 3 phosphate -> CDP 1 2 didodecanoylglycerol + Diphosphate  (cytosol)
   Genes: cdsA

17. Phosphatidylglycerol synthase n C120 (PGSA120), EC 2.7.8.5
   CDP 1 2 didodecanoylglycerol + Glycerol 3 phosphate -> CMP + H + Phosphatidylglycerophosphate didodecanoyl n C120  (cytosol)
   Genes: pgsA

18. phosphatidylglycerol phosphate phosphatase n C140 (PGPP120), EC 3.1.3.27
   H2O + Phosphatidylglycerophosphate didodecanoyl n C120 -> Phosphatidylglycerol didodecanoyl n C120 + Phosphate  (cytosol)
   Genes: pgpA

19. Phosphatidylserine syntase n C120 (PSSA120), EC 2.7.8.8
   CDP 1 2 didodecanoylglycerol + L_Serine -> CMP + H + phosphatidylserine didodecanoyl n C120  (cytosol)
   Genes: PP_4677 or pssA

20. Phosphatidylserine decarboxylase n C120 (PSD120), EC 4.1.1.65
   H + phosphatidylserine didodecanoyl n C120 -> CO2 + phosphatidylethanolamine didodecanoyl n C120  (cytosol)
   Genes: psd

21. Phosphatidate phosphatase n C120 (PAPA120)
   H2O + 1 2 didodecanoyl sn glycerol 3 phosphate -> 1 2 Diacyl sn glycerol didodecanoyl n C120 + Phosphate  (cytosol)

22. diacylglycerol kinase n C120 (DAGK120)
   1 2 Diacyl sn glycerol didodecanoyl n C120 + ATP -> ADP + H + 1 2 didodecanoyl sn glycerol 3 phosphate  (cytosol)
   Genes: dgkA-I or dgkA-II

23. acyl acyl carrier protein phosphate acyltransferase C140 (ACPPAT140)
   H + Myristoyl ACP n C140ACP + Phosphate -> acyl carrier protein + Tetradecanoyl phosphate n C140  (cytosol)
   Genes: acpP and plsX

24. acyl phosphateglycerol 3 phosphate acyltransferase C140 (APG3PAT140)
   Glycerol 3 phosphate + Tetradecanoyl phosphate n C140 -> 1 tetradecanoyl sn glycerol 3 phosphate + H + Phosphate  (cytosol)
   Genes: plsY

25. 1 tetradecanoyl sn glycerol 3 phosphate O acyltransferase n C140 (AGPAT140), EC 2.3.1.51
   1 tetradecanoyl sn glycerol 3 phosphate + Myristoyl ACP n C140ACP -> acyl carrier protein + 1 2 ditetradecanoyl sn glycerol 3 phosphate  (cytosol)
   Genes: plsC or PP_0058

26. CDP diacylglycerol synthetase n C140 (DASYN140), EC 2.7.7.41
   CTP + H + 1 2 ditetradecanoyl sn glycerol 3 phosphate -> CDP 1 2 ditetradecanoylglycerol + Diphosphate  (cytosol)
   Genes: cdsA

27. Phosphatidylglycerol synthase n C140 (PGSA140)
   CDP 1 2 ditetradecanoylglycerol + Glycerol 3 phosphate -> CMP + H + Phosphatidylglycerophosphate ditetradecanoyl n C140  (cytosol)
   Genes: pgsA

28. phosphatidylglycerol phosphate phosphatase n C140 (PGPP140)
   H2O + Phosphatidylglycerophosphate ditetradecanoyl n C140 -> Phosphatidylglycerol ditetradecanoyl n C140 + Phosphate  (cytosol)
   Genes: pgpA

29. Phosphatidylserine syntase n C140 (PSSA140)
   CDP 1 2 ditetradecanoylglycerol + L_Serine -> CMP + H + phosphatidylserine ditetradecanoyl n C140  (cytosol)
   Genes: pssA or PP_4677

30. Phosphatidylserine decarboxylase n C140 (PSD140)
   H + phosphatidylserine ditetradecanoyl n C140 -> CO2 + phosphatidylethanolamine ditetradecanoyl n C140  (cytosol)
   Genes: psd

31. Phosphatidate phosphatase n C140 (PAPA140)
   H2O + 1 2 ditetradecanoyl sn glycerol 3 phosphate -> 1 2 Diacyl sn glycerol ditetradecanoyl n C140 + Phosphate  (cytosol)

32. diacylglycerol kinase n C140 (DAGK140)
   1 2 Diacyl sn glycerol ditetradecanoyl n C140 + ATP -> ADP + H + 1 2 ditetradecanoyl sn glycerol 3 phosphate  (cytosol)
   Genes: dgkA-I or dgkA-II

33. acyl acyl carrier protein phosphate acyltransferase C141 (ACPPAT141)
   H + Phosphate + cis tetradec 7 enoyl acyl carrier protein n C141 -> acyl carrier protein + Tetradecanoyl phosphate n C141  (cytosol)
   Genes: acpP and plsX

34. acyl phosphateglycerol 3 phosphate acyltransferase C141 (APG3PAT141)
   Glycerol 3 phosphate + Tetradecanoyl phosphate n C141 -> 1 tetradec 7 enoyl sn glycerol 3 phosphate + H + Phosphate  (cytosol)
   Genes: plsY

35. 1 tetradec 7 enoyl sn glycerol 3 phosphate O acyltransferase n C141 (AGPAT141), EC 2.3.1.51
   1 tetradec 7 enoyl sn glycerol 3 phosphate + cis tetradec 7 enoyl acyl carrier protein n C141 -> acyl carrier protein + 1 2 ditetradec 7 enoyl sn glycerol 3 phosphate  (cytosol)
   Genes: PP_0058 or plsC

36. CDP diacylglycerol synthetase n C141 (DASYN141), EC 2.7.7.41
   CTP + H + 1 2 ditetradec 7 enoyl sn glycerol 3 phosphate -> CDP 1 2 ditetradec 7 enoylglycerol + Diphosphate  (cytosol)
   Genes: cdsA

37. Phosphatidylglycerol synthase n C141 (PGSA141)
   CDP 1 2 ditetradec 7 enoylglycerol + Glycerol 3 phosphate -> CMP + H + Phosphatidylglycerophosphate ditetradec 7 enoyl n C141  (cytosol)
   Genes: pgsA

38. phosphatidylglycerol phosphate phosphatase n C141 (PGPP141)
   H2O + Phosphatidylglycerophosphate ditetradec 7 enoyl n C141 -> Phosphatidylglycerol ditetradec 7 enoyl n C141 + Phosphate  (cytosol)
   Genes: pgpA

39. Phosphatidylserine syntase n C141 (PSSA141)
   CDP 1 2 ditetradec 7 enoylglycerol + L_Serine -> CMP + H + phosphatidylserine ditetradec 7 enoyl n C141  (cytosol)
   Genes: pssA or PP_4677

40. Phosphatidylserine decarboxylase n C141 (PSD141)
   H + phosphatidylserine ditetradec 7 enoyl n C141 -> CO2 + phosphatidylethanolamine ditetradec 7 enoyl n C141  (cytosol)
   Genes: psd

41. Phosphatidate phosphatase n C141 (PAPA141)
   H2O + 1 2 ditetradec 7 enoyl sn glycerol 3 phosphate -> 1 2 Diacyl sn glycerol ditetradec 7 enoyl n C141 + Phosphate  (cytosol)

42. diacylglycerol kinase n C141 (DAGK141)
   1 2 Diacyl sn glycerol ditetradec 7 enoyl n C141 + ATP -> ADP + H + 1 2 ditetradec 7 enoyl sn glycerol 3 phosphate  (cytosol)
   Genes: dgkA-II or dgkA-I

43. acyl acyl carrier protein phosphate acyltransferase C160 (ACPPAT160)
   H + Palmitoyl ACP n C160ACP + Phosphate -> acyl carrier protein + Hexadecanoyl phosphate n C160  (cytosol)
   Genes: acpP and plsX

44. acyl phosphateglycerol 3 phosphate acyltransferase C160 (APG3PAT160)
   Glycerol 3 phosphate + Hexadecanoyl phosphate n C160 -> 1 hexadecanoyl sn glycerol 3 phosphate + H + Phosphate  (cytosol)
   Genes: plsY

45. 1 hexadecanoyl sn glycerol 3 phosphate O acyltransferase n C160 (AGPAT160), EC 2.3.1.51
   1 hexadecanoyl sn glycerol 3 phosphate + Palmitoyl ACP n C160ACP -> acyl carrier protein + 1 2 dihexadecanoyl sn glycerol 3 phosphate  (cytosol)
   Genes: plsC or PP_0058

46. CDP diacylglycerol synthetase n C160 (DASYN160), EC 2.7.7.41
   CTP + H + 1 2 dihexadecanoyl sn glycerol 3 phosphate -> CDP 1 2 dihexadecanoylglycerol + Diphosphate  (cytosol)
   Genes: cdsA

47. Phosphatidylglycerol synthase n C160 (PGSA160), EC 2.7.8.5
   CDP 1 2 dihexadecanoylglycerol + Glycerol 3 phosphate -> CMP + H + Phosphatidylglycerophosphate dihexadecanoyl n C160  (cytosol)
   Genes: pgsA

48. phosphatidylglycerol phosphate phosphatase n C160 (PGPP160), EC 3.1.3.27
   H2O + Phosphatidylglycerophosphate dihexadecanoyl n C160 -> Phosphatidylglycerol dihexadecanoyl n C160 + Phosphate  (cytosol)
   Genes: pgpA

49. Phosphatidylserine syntase n C160 (PSSA160), EC 2.7.8.8
   CDP 1 2 dihexadecanoylglycerol + L_Serine -> CMP + H + phosphatidylserine dihexadecanoyl n C160  (cytosol)
   Genes: PP_4677 or pssA

50. Phosphatidylserine decarboxylase n C160 (PSD160), EC 4.1.1.65
   H + phosphatidylserine dihexadecanoyl n C160 -> CO2 + phosphatidylethanolamine dihexadecanoyl n C160  (cytosol)
   Genes: psd

51. Phosphatidate phosphatase n C160 (PAPA160), EC 3.1.3.4
   H2O + 1 2 dihexadecanoyl sn glycerol 3 phosphate -> 1 2 Diacyl sn glycerol dihexadecanoyl n C160 + Phosphate  (cytosol)

52. diacylglycerol kinase n C160 (DAGK160), EC 2.7.1.107
   1 2 Diacyl sn glycerol dihexadecanoyl n C160 + ATP -> ADP + H + 1 2 dihexadecanoyl sn glycerol 3 phosphate  (cytosol)
   Genes: dgkA-I or dgkA-II or yegS

53. acyl acyl carrier protein phosphate acyltransferase C161 (ACPPAT161)
   H + cis hexadec 9 enoyl acyl carrier protein n C161 + Phosphate -> acyl carrier protein + Hexadecanoyl phosphate n C161  (cytosol)
   Genes: acpP and plsX

54. acyl phosphateglycerol 3 phosphate acyltransferase C161 (APG3PAT161)
   Glycerol 3 phosphate + Hexadecanoyl phosphate n C161 -> 1 hexadec 9 enoyl sn glycerol 3 phosphate + H + Phosphate  (cytosol)
   Genes: plsY

55. 1 hexadec 7 enoyl sn glycerol 3 phosphate O acyltransferase n C161 (AGPAT161), EC 2.3.1.51
   1 hexadec 9 enoyl sn glycerol 3 phosphate + cis hexadec 9 enoyl acyl carrier protein n C161 -> acyl carrier protein + 1 2 dihexadec 9 enoyl sn glycerol 3 phosphate  (cytosol)
   Genes: plsC or PP_0058

56. CDP diacylglycerol synthetase n C161 (DASYN161), EC 2.7.7.41
   CTP + H + 1 2 dihexadec 9 enoyl sn glycerol 3 phosphate -> CDP 1 2 dihexadec 9 enoylglycerol + Diphosphate  (cytosol)
   Genes: cdsA

57. Phosphatidylglycerol synthase n C161 (PGSA161), EC 2.7.8.5
   CDP 1 2 dihexadec 9 enoylglycerol + Glycerol 3 phosphate -> CMP + H + Phosphatidylglycerophosphate dihexadec 9 enoyl n C161  (cytosol)
   Genes: pgsA

58. phosphatidylglycerol phosphate phosphatase n C161 (PGPP161), EC 3.1.3.27
   H2O + Phosphatidylglycerophosphate dihexadec 9 enoyl n C161 -> Phosphatidylglycerol dihexadec 9 enoyl n C161 + Phosphate  (cytosol)
   Genes: pgpA

59. Phosphatidylserine syntase n C161 (PSSA161), EC 2.7.8.8
   CDP 1 2 dihexadec 9 enoylglycerol + L_Serine -> CMP + H + phosphatidylserine dihexadec 9 enoyl n C161  (cytosol)
   Genes: PP_4677 or pssA

60. Phosphatidylserine decarboxylase n C161 (PSD161), EC 4.1.1.65
   H + phosphatidylserine dihexadec 9 enoyl n C161 -> CO2 + phosphatidylethanolamine dihexadec 9enoyl n C161  (cytosol)
   Genes: psd

61. Phosphatidate phosphatase n C161 (PAPA161)
   H2O + 1 2 dihexadec 9 enoyl sn glycerol 3 phosphate -> 1 2 Diacyl sn glycerol dihexadec 9 enoyl n C161 + Phosphate  (cytosol)

62. diacylglycerol kinase n C161 (DAGK161)
   1 2 Diacyl sn glycerol dihexadec 9 enoyl n C161 + ATP -> ADP + H + 1 2 dihexadec 9 enoyl sn glycerol 3 phosphate  (cytosol)
   Genes: dgkA-I or dgkA-II

63. acyl acyl carrier protein phosphate acyltransferase C180 (ACPPAT180)
   H + Octadecanoyl ACP n C180ACP + Phosphate -> acyl carrier protein + Octadecanoyl phosphate n C180  (cytosol)
   Genes: acpP and plsX

64. acyl phosphateglycerol 3 phosphate acyltransferase C180 (APG3PAT180)
   Glycerol 3 phosphate + Octadecanoyl phosphate n C180 -> 1 octadecanoyl sn glycerol 3 phosphate + H + Phosphate  (cytosol)
   Genes: plsY

65. 1 octadecanoyl sn glycerol 3 phosphate O acyltransferase n C180 (AGPAT180), EC 2.3.1.51
   1 octadecanoyl sn glycerol 3 phosphate + Octadecanoyl ACP n C180ACP -> acyl carrier protein + 1 2 dioctadecanoyl sn glycerol 3 phosphate  (cytosol)
   Genes: plsC or PP_0058

66. CDP diacylglycerol synthetase n C180 (DASYN180), EC 2.7.7.41
   CTP + H + 1 2 dioctadecanoyl sn glycerol 3 phosphate -> CDP 1 2 dioctadecanoylglycerol + Diphosphate  (cytosol)
   Genes: cdsA

67. Phosphatidylglycerol synthase n C180 (PGSA180), EC 2.7.8.5
   CDP 1 2 dioctadecanoylglycerol + Glycerol 3 phosphate -> CMP + H + Phosphatidylglycerophosphate dioctadecanoyl n C180  (cytosol)
   Genes: pgsA

68. phosphatidylglycerol phosphate phosphatase n C180 (PGPP180), EC 3.1.3.27
   H2O + Phosphatidylglycerophosphate dioctadecanoyl n C180 -> Phosphatidylglycerol dioctadecanoyl n C180 + Phosphate  (cytosol)
   Genes: pgpA

69. Phosphatidylserine syntase n C180 (PSSA180), EC 2.7.8.8
   CDP 1 2 dioctadecanoylglycerol + L_Serine -> CMP + H + phosphatidylserine dioctadecanoyl n C180  (cytosol)
   Genes: pssA or PP_4677

70. Phosphatidylserine decarboxylase n C180 (PSD180), EC 4.1.1.65
   H + phosphatidylserine dioctadecanoyl n C180 -> CO2 + phosphatidylethanolamine dioctadecanoyl n C180  (cytosol)
   Genes: psd

71. Phosphatidate phosphatase n C180 (PAPA180)
   H2O + 1 2 dioctadecanoyl sn glycerol 3 phosphate -> 1 2 Diacyl sn glycerol dioctadecanoyl n C180 + Phosphate  (cytosol)

72. diacylglycerol kinase n C180 (DAGK180)
   1 2 Diacyl sn glycerol dioctadecanoyl n C180 + ATP -> ADP + H + 1 2 dioctadecanoyl sn glycerol 3 phosphate  (cytosol)
   Genes: dgkA-I or dgkA-II

73. acyl acyl carrier protein phosphate acyltransferase C181 (ACPPAT181)
   H + cis octadec 11 enoyl acyl carrier protein n C181 + Phosphate -> acyl carrier protein + Octadecanoyl phosphate n C181  (cytosol)
   Genes: acpP and plsX

74. acyl phosphateglycerol 3 phosphate acyltransferase C181 (APG3PAT181)
   Glycerol 3 phosphate + Octadecanoyl phosphate n C181 -> 1 octadec 11 enoyl sn glycerol 3 phosphate + H + Phosphate  (cytosol)
   Genes: plsY

75. 1 octadec 7 enoyl sn glycerol 3 phosphate O acyltransferase n C181 (AGPAT181), EC 2.3.1.51
   1 octadec 11 enoyl sn glycerol 3 phosphate + cis octadec 11 enoyl acyl carrier protein n C181 -> acyl carrier protein + 1 2 dioctadec 11 enoyl sn glycerol 3 phosphate  (cytosol)
   Genes: plsC or PP_0058

76. CDP diacylglycerol synthetase n C181 (DASYN181), EC 2.7.7.41
   CTP + H + 1 2 dioctadec 11 enoyl sn glycerol 3 phosphate -> CDP 1 2 dioctadec 11 enoylglycerol + Diphosphate  (cytosol)
   Genes: cdsA

77. Phosphatidylglycerol synthase n C181 (PGSA181), EC 2.7.8.5
   CDP 1 2 dioctadec 11 enoylglycerol + Glycerol 3 phosphate -> CMP + H + Phosphatidylglycerophosphate dioctadec 11 enoyl n C181  (cytosol)
   Genes: pgsA

78. phosphatidylglycerol phosphate phosphatase n C181 (PGPP181), EC 3.1.3.27
   H2O + Phosphatidylglycerophosphate dioctadec 11 enoyl n C181 -> Phosphatidylglycerol dioctadec 11 enoyl n C181 + Phosphate  (cytosol)
   Genes: pgpA

79. Phosphatidylserine syntase n C181 (PSSA181), EC 2.7.8.8
   CDP 1 2 dioctadec 11 enoylglycerol + L_Serine -> CMP + H + phosphatidylserine dioctadec 11 enoyl n C181  (cytosol)
   Genes: PP_4677 or pssA

80. Phosphatidylserine decarboxylase n C181 (PSD181), EC 4.1.1.65
   H + phosphatidylserine dioctadec 11 enoyl n C181 -> CO2 + phosphatidylethanolamine dioctadec 11 enoyl n C181  (cytosol)
   Genes: psd

81. Phosphatidate phosphatase n C181 (PAPA181)
   H2O + 1 2 dioctadec 11 enoyl sn glycerol 3 phosphate -> 1 2 Diacyl sn glycerol dioctadec 11 enoyl n C181 + Phosphate  (cytosol)

82. diacylglycerol kinase n C181 (DAGK181)
   1 2 Diacyl sn glycerol dioctadec 11 enoyl n C181 + ATP -> ADP + H + 1 2 dioctadec 11 enoyl sn glycerol 3 phosphate  (cytosol)
   Genes: dgkA-I or dgkA-II

83. apolipoprotein N acyltransferase phosphatidylethanolamine periplasm (ALPATE160pp)
   applipoprotein + phosphatidylethanolamine dihexadecanoyl n C160 -> 2 Acyl sn glycero 3 phosphoethanolamine n C160 + lipoprotein  (periplasm)
   Genes: lnt and PP_5226

84. apolipoprotein N acyltransferase phosphatidylethanolamine periplasm (ALPATE161pp)
   applipoprotein + phosphatidylethanolamine dihexadec 9enoyl n C161 -> 2 Acyl sn glycero 3 phosphoethanolamine n C161 + lipoprotein acylated C161  (periplasm)
   Genes: lnt and PP_5226

85. apolipoprotein N acyltransferase phosphatidylethanolamine periplasm (ALPATE180pp)
   applipoprotein + phosphatidylethanolamine dioctadecanoyl n C180 -> 2 Acyl sn glycero 3 phosphoethanolamine n C180 + lipoprotein acylated C180  (periplasm)
   Genes: lnt and PP_5226

86. apolipoprotein N acyltransferase phosphatidylethanolamine periplasm (ALPATE181pp)
   applipoprotein + phosphatidylethanolamine dioctadec 11 enoyl n C181 -> 2 Acyl sn glycero 3 phosphoethanolamine n C181 + lipoprotein acylated C181  (periplasm)
   Genes: lnt and PP_5226

87. Glycerophosphodiester phosphodiesterase Glycerophosphoethanolamine (GPDDA2), EC 3.1.4.2, 3.1.4.46
   sn Glycero 3 phosphoethanolamine + H2O -> Ethanolamine + Glycerol 3 phosphate + H  (cytosol)
   Genes: ugpQ

88. glycerol 3 phosphate acyltransferase C120 (G3PAT120), EC 2.3.1.15
   Dodecanoyl ACP n C120ACP + Glycerol 3 phosphate -> 1 dodecanoyl sn glycerol 3 phosphate + acyl carrier protein  (cytosol)
   Genes: plsB

89. glycerol 3 phosphate acyltransferase C140 (G3PAT140), EC 2.3.1.15
   Glycerol 3 phosphate + Myristoyl ACP n C140ACP -> 1 tetradecanoyl sn glycerol 3 phosphate + acyl carrier protein  (cytosol)
   Genes: plsB

90. glycerol 3 phosphate acyltransferase C141 (G3PAT141), EC 2.3.1.15
   Glycerol 3 phosphate + cis tetradec 7 enoyl acyl carrier protein n C141 -> 1 tetradec 7 enoyl sn glycerol 3 phosphate + acyl carrier protein  (cytosol)
   Genes: plsB

91. glycerol 3 phosphate acyltransferase C160 (G3PAT160), EC 2.3.1.15
   Glycerol 3 phosphate + Palmitoyl ACP n C160ACP -> 1 hexadecanoyl sn glycerol 3 phosphate + acyl carrier protein  (cytosol)
   Genes: plsB

92. glycerol 3 phosphate acyltransferase C161 (G3PAT161), EC 2.3.1.15
   Glycerol 3 phosphate + cis hexadec 9 enoyl acyl carrier protein n C161 -> 1 hexadec 9 enoyl sn glycerol 3 phosphate + acyl carrier protein  (cytosol)
   Genes: plsB

93. glycerol 3 phosphate acyltransferase C180 (G3PAT180), EC 2.3.1.15
   Glycerol 3 phosphate + Octadecanoyl ACP n C180ACP -> 1 octadecanoyl sn glycerol 3 phosphate + acyl carrier protein  (cytosol)
   Genes: plsB

94. glycerol 3 phosphate acyltransferase C181 (G3PAT181), EC 2.3.1.15
   Glycerol 3 phosphate + cis octadec 11 enoyl acyl carrier protein n C181 -> 1 octadec 11 enoyl sn glycerol 3 phosphate + acyl carrier protein  (cytosol)
   Genes: plsB

95. Glycerophosphodiester phosphodiesterase Glycerophosphoglycerol (GPDDA4), EC 3.1.4.46
   Glycerophosphoglycerol + H2O -> Glycerol 3 phosphate + Glycerol + H  (cytosol)
   Genes: ugpQ

96. phosphatidylglycerol phosphate phosphatase periplasm n C140 (PGPP120pp), EC 3.1.3.27
   H2O + Phosphatidylglycerophosphate didodecanoyl n C120 -> Phosphatidylglycerol didodecanoyl n C120 + Phosphate  (periplasm)
   Genes: pgpA

97. cardiolipin synthase periplasmic n C120 (CLPNS120pp)
   2 Phosphatidylglycerol didodecanoyl n C120 <-> cardiolipin tetradodecanoyl n C120 + Glycerol  (periplasm)
   Genes: clsA or clsB

98. cardiolipin hydrolase periplasm n C120 (CLPNH120pp)
   cardiolipin tetradodecanoyl n C120 + H2O -> H + 1 2 didodecanoyl sn glycerol 3 phosphate + Phosphatidylglycerol didodecanoyl n C120  (periplasm)

99. cardiolipin synthase periplasmic n C140 (CLPNS140pp)
   2 Phosphatidylglycerol ditetradecanoyl n C140 <-> cardiolipin tetratetradecanoyl n C140 + Glycerol  (periplasm)
   Genes: clsB or clsA

100. cardiolipin hydrolase periplasm n C140 (CLPNH140pp)
   cardiolipin tetratetradecanoyl n C140 + H2O -> H + 1 2 ditetradecanoyl sn glycerol 3 phosphate + Phosphatidylglycerol ditetradecanoyl n C140  (periplasm)

101. cardiolipin synthase periplasmic n C141 (CLPNS141pp)
   2 Phosphatidylglycerol ditetradec 7 enoyl n C141 <-> cardiolipin tetratetradec 7 enoyl n C141 + Glycerol  (periplasm)
   Genes: clsA or clsB

102. cardiolipin hydrolase periplasm n C141 (CLPNH141pp)
   cardiolipin tetratetradec 7 enoyl n C141 + H2O -> H + 1 2 ditetradec 7 enoyl sn glycerol 3 phosphate + Phosphatidylglycerol ditetradec 7 enoyl n C141  (periplasm)

103. cardiolipin synthase periplasmic n C160 (CLPNS160pp)
   2 Phosphatidylglycerol dihexadecanoyl n C160 <-> cardiolipin tetrahexadecanoyl n C160 + Glycerol  (periplasm)
   Genes: clsA or clsB

104. cardiolipin hydrolase periplasm n C160 (CLPNH160pp)
   cardiolipin tetrahexadecanoyl n C160 + H2O -> H + 1 2 dihexadecanoyl sn glycerol 3 phosphate + Phosphatidylglycerol dihexadecanoyl n C160  (periplasm)

105. apolipoprotein N acyltransferase phosphatidylglycerol periplasm (ALPATG160pp)
   applipoprotein + Phosphatidylglycerol dihexadecanoyl n C160 -> 2 Acyl sn glycero 3 phosphoglycerol n C160 + lipoprotein  (periplasm)
   Genes: lnt and PP_5226

106. Phospholipase A1 phosphatidylglycerol n C160 periplasm (PLIPA1G160pp)
   H2O + Phosphatidylglycerol dihexadecanoyl n C160 -> 2 Acyl sn glycero 3 phosphoglycerol n C160 + H + Hexadecanoate n C160  (periplasm)

107. Phospholipase A2 phosphatidylglycerol n C160 periplasm (PLIPA2G160pp)
   H2O + Phosphatidylglycerol dihexadecanoyl n C160 -> 1 Acyl sn glycero 3 phosphoglycerol n C160 + H + Hexadecanoate n C160  (periplasm)

108. Lysophospholipase L1 2 acylglycerophosphoglycerol n C160 periplasm (LPLIPAL1G160pp)
   1 Acyl sn glycero 3 phosphoglycerol n C160 + H2O -> Glycerophosphoglycerol + H + Hexadecanoate n C160  (periplasm)
   Genes: tesA

109. cardiolipin synthase periplasmic n C161 (CLPNS161pp)
   2 Phosphatidylglycerol dihexadec 9 enoyl n C161 <-> cardiolipin tetrahexadec 9 enoyl n C161 + Glycerol  (periplasm)
   Genes: clsA or clsB

110. cardiolipin hydrolase periplasm n C161 (CLPNH161pp)
   cardiolipin tetrahexadec 9 enoyl n C161 + H2O -> H + 1 2 dihexadec 9 enoyl sn glycerol 3 phosphate + Phosphatidylglycerol dihexadec 9 enoyl n C161  (periplasm)

111. apolipoprotein N acyltransferase phosphatidylglycerol periplasm (ALPATG161pp)
   applipoprotein + Phosphatidylglycerol dihexadec 9 enoyl n C161 -> 2 Acyl sn glycero 3 phosphoglycerol n C161 + lipoprotein acylated C161  (periplasm)
   Genes: lnt and PP_5226

112. Phospholipase A1 phosphatidylglycerol n C161 periplasm (PLIPA1G161pp)
   H2O + Phosphatidylglycerol dihexadec 9 enoyl n C161 -> 2 Acyl sn glycero 3 phosphoglycerol n C161 + H + Hexadecenoate n C161  (periplasm)

113. Phospholipase A2 phosphatidylglycerol n C161 periplasm (PLIPA2G161pp)
   H2O + Phosphatidylglycerol dihexadec 9 enoyl n C161 -> 1 Acyl sn glycero 3 phosphoglycerol n C161 + H + Hexadecenoate n C161  (periplasm)

114. Lysophospholipase L1 2 acylglycerophosphoglycerol n C161 periplasm (LPLIPAL1G161pp)
   1 Acyl sn glycero 3 phosphoglycerol n C161 + H2O -> Glycerophosphoglycerol + H + Hexadecenoate n C161  (periplasm)
   Genes: tesA

115. cardiolipin synthase periplasmic n C180 (CLPNS180pp)
   2 Phosphatidylglycerol dioctadecanoyl n C180 <-> cardiolipin tetraoctadecanoyl n C180 + Glycerol  (periplasm)
   Genes: clsA or clsB

116. cardiolipin hydrolase periplasm n C180 (CLPNH180pp)
   cardiolipin tetraoctadecanoyl n C180 + H2O -> H + 1 2 dioctadecanoyl sn glycerol 3 phosphate + Phosphatidylglycerol dioctadecanoyl n C180  (periplasm)

117. apolipoprotein N acyltransferase phosphatidylglycerol periplasm (ALPATG180pp)
   applipoprotein + Phosphatidylglycerol dioctadecanoyl n C180 -> 2 Acyl sn glycero 3 phosphoglycerol n C180 + lipoprotein acylated C180  (periplasm)
   Genes: lnt and PP_5226

118. Phospholipase A1 phosphatidylglycerol n C180 periplasm (PLIPA1G180pp)
   H2O + Phosphatidylglycerol dioctadecanoyl n C180 -> 2 Acyl sn glycero 3 phosphoglycerol n C180 + H + octadecanoate n C180  (periplasm)

119. Phospholipase A2 phosphatidylglycerol n C180 periplasm (PLIPA2G180pp)
   H2O + Phosphatidylglycerol dioctadecanoyl n C180 -> 1 Acyl sn glycero 3 phosphoglycerol n C180 + H + octadecanoate n C180  (periplasm)

120. Lysophospholipase L1 2 acylglycerophosphoglycerol n C180 periplasm (LPLIPAL1G180pp)
   1 Acyl sn glycero 3 phosphoglycerol n C180 + H2O -> Glycerophosphoglycerol + H + octadecanoate n C180  (periplasm)
   Genes: tesA

121. cardiolipin synthase periplasmic n C181 (CLPNS181pp)
   2 Phosphatidylglycerol dioctadec 11 enoyl n C181 <-> cardiolipin tetraoctadec 11 enoyl n C181 + Glycerol  (periplasm)
   Genes: clsA or clsB

122. cardiolipin hydrolase periplasm n C181 (CLPNH181pp)
   cardiolipin tetraoctadec 11 enoyl n C181 + H2O -> H + 1 2 dioctadec 11 enoyl sn glycerol 3 phosphate + Phosphatidylglycerol dioctadec 11 enoyl n C181  (periplasm)

123. apolipoprotein N acyltransferase phosphatidylglycerol periplasm (ALPATG181pp)
   applipoprotein + Phosphatidylglycerol dioctadec 11 enoyl n C181 -> 2 Acyl sn glycero 3 phosphoglycerol n C181 + lipoprotein acylated C181  (periplasm)
   Genes: lnt and PP_5226

124. Phospholipase A1 phosphatidylglycerol n C181 periplasm (PLIPA1G181d11pp)
   H2O + Phosphatidylglycerol dioctadec 11 enoyl n C181 -> 2 Acyl sn glycero 3 phosphoglycerol n C181 + H + vaccenic_acid  (periplasm)

125. Phospholipase A2 phosphatidylglycerol n C181 periplasm (PLIPA2G181d11pp)
   H2O + Phosphatidylglycerol dioctadec 11 enoyl n C181 -> 1 Acyl sn glycero 3 phosphoglycerol n C181 + H + vaccenic_acid  (periplasm)

126. Lysophospholipase L1 2 acylglycerophosphoglycerol n C181 periplasm (LPLIPAL1G181d11pp)
   1 Acyl sn glycero 3 phosphoglycerol n C181 + H2O -> Glycerophosphoglycerol + H + vaccenic_acid  (periplasm)
   Genes: tesA

127. phosphatidylglycerol phosphate phosphatase periplasm n C140 (PGPP140pp)
   H2O + Phosphatidylglycerophosphate ditetradecanoyl n C140 -> Phosphatidylglycerol ditetradecanoyl n C140 + Phosphate  (periplasm)
   Genes: pgpA

128. phosphatidylglycerol phosphate phosphatase periplasm n C141 (PGPP141pp)
   H2O + Phosphatidylglycerophosphate ditetradec 7 enoyl n C141 -> Phosphatidylglycerol ditetradec 7 enoyl n C141 + Phosphate  (periplasm)
   Genes: pgpA

129. phosphatidylglycerol phosphate phosphatase periplasm n C160 (PGPP160pp), EC 3.1.3.27
   H2O + Phosphatidylglycerophosphate dihexadecanoyl n C160 -> Phosphatidylglycerol dihexadecanoyl n C160 + Phosphate  (periplasm)
   Genes: pgpA

130. phosphatidylglycerol phosphate phosphatase periplasm n C161 (PGPP161pp), EC 3.1.3.27
   H2O + Phosphatidylglycerophosphate dihexadec 9 enoyl n C161 -> Phosphatidylglycerol dihexadec 9 enoyl n C161 + Phosphate  (periplasm)
   Genes: pgpA

131. phosphatidylglycerol phosphate phosphatase periplasm n C180 (PGPP180pp), EC 3.1.3.27
   H2O + Phosphatidylglycerophosphate dioctadecanoyl n C180 -> Phosphatidylglycerol dioctadecanoyl n C180 + Phosphate  (periplasm)
   Genes: pgpA

132. phosphatidylglycerol phosphate phosphatase periplasm n C181 (PGPP181pp), EC 3.1.3.27
   H2O + Phosphatidylglycerophosphate dioctadec 11 enoyl n C181 -> Phosphatidylglycerol dioctadec 11 enoyl n C181 + Phosphate  (periplasm)
   Genes: pgpA

133. Phospholipase A1 phosphatidylethanolamine n C160 periplasm (PLIPA1E160pp), EC 3.1.1.32
   H2O + phosphatidylethanolamine dihexadecanoyl n C160 -> 2 Acyl sn glycero 3 phosphoethanolamine n C160 + H + Hexadecanoate n C160  (periplasm)

134. Phospholipase A1 phosphatidylethanolamine n C161 periplasm (PLIPA1E161pp)
   H2O + phosphatidylethanolamine dihexadec 9enoyl n C161 -> 2 Acyl sn glycero 3 phosphoethanolamine n C161 + H + Hexadecenoate n C161  (periplasm)

135. Phospholipase A1 phosphatidylethanolamine n C180 periplasm (PLIPA1E180pp), EC 3.1.1.32
   H2O + phosphatidylethanolamine dioctadecanoyl n C180 -> 2 Acyl sn glycero 3 phosphoethanolamine n C180 + H + octadecanoate n C180  (periplasm)

136. Phospholipase A1 phosphatidylethanolamine n C181 periplasm (PLIPA1E181d11pp)
   H2O + phosphatidylethanolamine dioctadec 11 enoyl n C181 -> 2 Acyl sn glycero 3 phosphoethanolamine n C181 + H + vaccenic_acid  (periplasm)

137. Phospholipase A2 phosphatidylethanolamine n C160 periplasm (PLIPA2E160pp)
   H2O + phosphatidylethanolamine dihexadecanoyl n C160 -> 1 Acyl sn glycero 3 phosphoethanolamine n C160 + H + Hexadecanoate n C160  (periplasm)

138. Lysophospholipase L1 2 acylglycerophosphoethanolamine n C160 periplasm (LPLIPAL1E160pp)
   1 Acyl sn glycero 3 phosphoethanolamine n C160 + H2O -> sn Glycero 3 phosphoethanolamine + H + Hexadecanoate n C160  (periplasm)
   Genes: tesA

139. Phospholipase A2 phosphatidylethanolamine n C161 periplasm (PLIPA2E161pp)
   H2O + phosphatidylethanolamine dihexadec 9enoyl n C161 -> 1 Acyl sn glycero 3 phosphoethanolamine n C161 + H + Hexadecenoate n C161  (periplasm)

140. Lysophospholipase L1 2 acylglycerophosphoethanolamine n C161 periplasm (LPLIPAL1E161pp)
   1 Acyl sn glycero 3 phosphoethanolamine n C161 + H2O -> sn Glycero 3 phosphoethanolamine + H + Hexadecenoate n C161  (periplasm)
   Genes: tesA

141. Phospholipase A2 phosphatidylethanolamine n C180 periplasm (PLIPA2E180pp)
   H2O + phosphatidylethanolamine dioctadecanoyl n C180 -> 1 Acyl sn glycero 3 phosphoethanolamine n C180 + H + octadecanoate n C180  (periplasm)

142. Lysophospholipase L1 2 acylglycerophosphoethanolamine n C180 periplasm (LPLIPAL1E180pp)
   1 Acyl sn glycero 3 phosphoethanolamine n C180 + H2O -> sn Glycero 3 phosphoethanolamine + H + octadecanoate n C180  (periplasm)
   Genes: tesA

143. Phospholipase A2 phosphatidylethanolamine n C181 periplasm (PLIPA2E181d11pp)
   H2O + phosphatidylethanolamine dioctadec 11 enoyl n C181 -> 1 Acyl sn glycero 3 phosphoethanolamine n C181 + H + vaccenic_acid  (periplasm)

144. Lysophospholipase L1 2 acylglycerophosphoethanolamine n C181 periplasm (LPLIPAL1E181d11pp)
   1 Acyl sn glycero 3 phosphoethanolamine n C181 + H2O -> sn Glycero 3 phosphoethanolamine + H + vaccenic_acid  (periplasm)
   Genes: tesA